Zeatin biosynthesis in secondary endosymbiont of Heteropsylla cubana
Subsystem of Path2Models BMID000000142081, a genome-scale metabolic model of secondary endosymbiont of Heteropsylla cubana. It holds 1 reaction and 1 gene.
The model assigns no subsystems; reactions are grouped by the KEGG pathway of their KEGG reaction, so a group may be only a fragment of its pathway. Arrows are two-way because the pipeline did not curate directions.

1. delta2-isopentenyl-diphosphate:tRNA isopentenyltransferase, EC 2.5.1.75, 2.5.1.8
   Dimethylallyl diphosphate + polynucleotide <-> diphosphate(3-) + tRNA containing 6-isopentenyladenosine  (intracellular)
   Genes: A35E_00228